One subsystem of 1134454.3 (emmamglass/PATHGENN), a genome-scale metabolic model of Cutibacterium acnes HL096PA1: 11 reactions and 9 genes.
The model file names no subsystems; reactions are grouped by the subsystem or pathway that their identifiers have in BiGG, VMH, KEGG or MetaCyc, so a group may be only a fragment of its pathway.
Gene identifiers with a prefix, such as pac:PPA0806, appear to be sequence matches in KEGG and can belong to other species.

- Maleylpyruvate <=> 3-Fumarylpyruvate in the cytosol. 3-Maleylpyruvate cis-trans-isomerase (EC 5.2.1.2, 5.2.1.4), encoded by pac:PPA0806.
- 5-Carboxy-2-oxohept-3-enedioate + H+ => 2-Hydroxyhepta-2,4-dienedioate + CO2 in the cytosol. 5-Oxopent-3-ene-1,2,5-tricarboxylate carboxy-lyase (EC 4.1.1.68), encoded by say:TPY_2464.
- 2-Oxohept-3-enedioate <=> 2-Hydroxyhepta-2,4-dienedioate in the cytosol. rxn02885 (EC 5.3.2.M1, 5.3.3.-), encoded by say:TPY_2464.
- L-Adrenaline + H2O + O2 => H2O2 + Methanamine + 3,4-Dihydroxymandelaldehyde in the cytosol. Adrenaline Oxidase (EC 1.4.3.4), encoded by pak:HMPREF0675_3297.
- 3,4-Dihydroxymandelaldehyde + NADH + H+ <=> 3,4-Dihydroxyphenylethyleneglycol + NAD in the cytosol. 3,4-Dihydroxyphenylglycolaldehyde Reductase (EC 1.1.1.1), encoded by kra:Krad_2224 or msg:MSMEI_6651 or wei:EQG49_11970 or pac:PPA0539 or bul:BW21_1944 or reh:H16_B1699.
- L-Normetanephrine + H2O + O2 => 3-Methoxy-4-hydroxyphenylglycolaldehyde + NH3 + H2O2 in the cytosol. Normetanephrine Oxidase (EC 1.4.3.4), encoded by pak:HMPREF0675_3297.
- Dopamine + H2O + O2 => Protocatechuatealdehyde + NH3 + H2O2 in the cytosol. 4-(2-Aminoethyl)-1,2-benzenediol:oxygen (EC 1.4.3.21, 1.4.3.4, 1.4.3.6), encoded by pak:HMPREF0675_3297.
- Tyramine + H2O + O2 => 4-Hydroxyphenylacetaldehyde + NH3 + H2O2 in the cytosol. Tyramine:oxygen oxidoreductase(deaminating)(flavin-containing) (EC 1.4.3.21, 1.4.3.4, 1.4.3.6), encoded by pak:HMPREF0675_3297.
- L-Metanephrine + H2O + O2 => H2O2 + Methanamine + 3-Methoxy-4-hydroxyphenylglycolaldehyde in the cytosol. Metanephrine Oxidase (EC 1.4.3.4), encoded by pak:HMPREF0675_3297.
- 3-Methoxytyramine + H2O + O2 => 3-Methoxy-4-hydroxyphenylacetaldehyde + NH3 + H2O2 in the cytosol. 3-Methoxytyramine:Oxygen Oxidoreductase (Deaminating) (Copper-Containing) (EC 1.4.3.4), encoded by pak:HMPREF0675_3297.
- Arterenol + H2O + O2 => NH3 + H2O2 + 3,4-Dihydroxymandelaldehyde in the cytosol. Noradrenaline Oxidase (EC 1.4.3.4), encoded by pak:HMPREF0675_3297.

Genes: pac:PPA0806, say:TPY_2464, kra:Krad_2224, msg:MSMEI_6651, wei:EQG49_11970, pac:PPA0539, bul:BW21_1944, reh:H16_B1699, pak:HMPREF0675_3297

Subsystem: Tyrosine metabolism